Pentose and glucuronate interconversions in Lactobacillus gigeriorum DSM 23908 = CRBIP 24.85
Subsystem of Lactobacillus gigeriorum DSM 23908 = CRBIP 24.85 (Tjmoutinho/Lactobacillus), a genome-scale metabolic model of Lactobacillus gigeriorum DSM 23908 = CRBIP 24.85. It holds 8 reactions and 10 genes.
The model file names no subsystems; reactions are grouped by the subsystem or pathway that their identifiers have in BiGG, VMH, KEGG or MetaCyc, so a group may be only a fragment of its pathway.

reaction | equation | compartment | EC | gene rule | PMID
rxn01044_c: D-xylose aldose-ketose-isomerase | Xylose <-> D-Lyxulose | cytosol | 5.3.1.5 | 1423751_._3_._peg_._74 | -
rxn00213_c: UTP:alpha-D-glucose-1-phosphate uridylyltransferase | UTP + Glucose-1-phosphate <-> PPi + UDP-glucose | cytosol | 2.7.7.9 | 1423751_._3_._peg_._1601 | -
rxn05122_c: rxn05122 | H2O + Digalacturonate <-> 2 D-Galacturonate | cytosol | 3.2.1.67 | 1423751_._3_._peg_._1084 or 1423751_._3_._peg_._600 | -
rxn01124_c: 2-Dehydro-3-deoxy-D-gluconate:NAD+ 5-oxidoreductase | NAD + 2-keto-3-deoxygluconate <-> NADH + H+ + 2,5-Diketo-3-deoxy-D-gluconate | cytosol | 1.1.1.125, 1.1.1.127 | 1423751_._3_._peg_._478 or 1423751_._3_._peg_._478 | -
rxn02321_c: L-ribulose-5-phosphate 3-epimerase | L-ribulose-5-phosphate <-> L-Xylulose 5-phosphate | cytosol | 5.-.-.-, 5.1.3.1, 5.1.3.22 | 1423751_._3_._peg_._949 | -
rxn01291_c: L-Arabitol:NADP+ 1-oxidoreductase | NADP + L-Lyxitol <-> NADPH + H+ + L-Arabinose | cytosol | 1.1.1.21 | 1423751_._3_._peg_._1430 or 1423751_._3_._peg_._510 | -
rxn01292_c: L-Arabinose aldose-ketose-isomerase | L-Arabinose <-> L-Ribulose | cytosol | 5.3.1.4 | 1423751_._3_._peg_._80 | -
rxn01308_c: L-xylulose 1-phosphate glycolaldehyde-lyase (glycerone-phosphate-forming) | L-Xylulose 1-phosphate <-> Glycerone-phosphate + Glycolaldehyde | cytosol | 4.1.2.19 | 1423751_._3_._peg_._574 | -